Fatty acid elongation (even-chain) in Homo sapiens
Subsystem of blankName (saracardoso/Metabolic_Models), a genome-scale metabolic model of Homo sapiens. It holds 20 reactions and 15 genes.

- H+ + malonyl-CoA + palmitoyl-CoA -> 3-oxooctadecanoyl-CoA + CO2 + CoA in the cytosol. MAR02190 (EC 2.3.1.199), encoded by ELOVL5 or ELOVL1 or ELOVL4 or ELOVL3 or ELOVL7 or ELOVL6 or ELOVL2. PMID 16564093, 19505953, 17583696, 12032166, 11567032.
- 3-oxooctadecanoyl-CoA + H+ + NADPH -> 3-hydroxyoctadecanoyl-CoA + NADP+ in the cytosol. MAR02191 (EC 1.1.1.330), encoded by HSD17B12. PMID 10479480, 12482854.
- 3-hydroxyoctadecanoyl-CoA -> (2E)-octadecenoyl-CoA + H2O in the cytosol. MAR02193 (EC 4.2.1.134), encoded by HACD3 or HIGD2A or HACD1 or HACD4 or HACD2. PMID 16564093, 4379659.
- (2E)-octadecenoyl-CoA + H+ + NADPH -> NADP+ + stearoyl-CoA in the cytosol. MAR02194 (EC 1.3.1.93), encoded by TECR or TECRL. PMID 12482854, 10479480.
- H+ + malonyl-CoA + stearoyl-CoA -> 3-oxoeicosanoyl-CoA + CO2 + CoA in the cytosol. MAR02201 (EC 2.3.1.199), encoded by ELOVL5 or ELOVL1 or ELOVL4 or ELOVL3 or ELOVL7 or ELOVL6 or ELOVL2. PMID 10479480.
- 3-oxoeicosanoyl-CoA + H+ + NADPH -> 3-hydroxyeicosanoyl-CoA + NADP+ in the cytosol. MAR02202 (EC 1.1.1.330), encoded by HSD17B12. PMID 10479480.
- 3-hydroxyeicosanoyl-CoA -> (2E)-eicosenoyl-CoA + H2O in the cytosol. MAR02203 (EC 4.2.1.134), encoded by HACD3 or HIGD2A or HACD1 or HACD4 or HACD2. PMID 10479480.
- (2E)-eicosenoyl-CoA + H+ + NADPH -> eicosanoyl-CoA + NADP+ in the cytosol. MAR02204 (EC 1.3.1.93), encoded by TECR or TECRL. PMID 10479480.
- eicosanoyl-CoA + H+ + malonyl-CoA -> 3-oxodocosanoyl-CoA + CO2 + CoA in the cytosol. MAR02205 (EC 2.3.1.199), encoded by ELOVL5 or ELOVL1 or ELOVL4 or ELOVL3 or ELOVL7 or ELOVL6 or ELOVL2. PMID 10479480, 19826053.
- 3-oxodocosanoyl-CoA + H+ + NADPH -> 3-hydroxydocosanoyl-CoA + NADP+ in the cytosol. MAR02208 (EC 1.1.1.330), encoded by HSD17B12. PMID 10479480.
- 3-hydroxydocosanoyl-CoA -> (2E)-docosenoyl-CoA + H2O in the cytosol. MAR02209 (EC 4.2.1.134), encoded by HACD3 or HIGD2A or HACD1 or HACD4 or HACD2. PMID 10479480.
- (2E)-docosenoyl-CoA + H+ + NADPH -> docosanoyl-CoA + NADP+ in the cytosol. MAR02210 (EC 1.3.1.93), encoded by TECR or TECRL. PMID 10479480.
- docosanoyl-CoA + H+ + malonyl-CoA -> 3-oxotetracosanoyl-CoA + CO2 + CoA in the cytosol. MAR02211 (EC 2.3.1.199), encoded by ELOVL5 or ELOVL1 or ELOVL4 or ELOVL3 or ELOVL7 or ELOVL6 or ELOVL2. PMID 10479480.
- 3-oxotetracosanoyl-CoA + H+ + NADPH -> 3-hydroxytetracosanoyl-CoA + NADP+ in the cytosol. MAR02212 (EC 1.1.1.330), encoded by HSD17B12. PMID 10479480.
- 3-hydroxytetracosanoyl-CoA -> (2E)-tetracosenoyl-CoA + H2O in the cytosol. MAR02213 (EC 4.2.1.134), encoded by HACD3 or HIGD2A or HACD1 or HACD4 or HACD2. PMID 10479480.
- (2E)-tetracosenoyl-CoA + H+ + NADPH -> NADP+ + tetracosanoyl-CoA in the cytosol. MAR02214 (EC 1.3.1.93), encoded by TECR or TECRL. PMID 10479480.
- H+ + malonyl-CoA + tetracosanoyl-CoA -> 3-oxohexacosanoyl-CoA + CO2 + CoA in the cytosol. MAR02215 (EC 2.3.1.199), encoded by ELOVL5 or ELOVL1 or ELOVL4 or ELOVL3 or ELOVL7 or ELOVL6 or ELOVL2. PMID 18728184, 16036915.
- 3-oxohexacosanoyl-CoA + H+ + NADPH -> 3-hydroxyhexacosanoyl-CoA + NADP+ in the cytosol. MAR02217 (EC 1.1.1.330), encoded by HSD17B12.
- 3-hydroxyhexacosanoyl-CoA -> (2E)-hexacosenoyl-CoA + H2O in the cytosol. MAR02218 (EC 4.2.1.134), encoded by HACD3 or HIGD2A or HACD1 or HACD4 or HACD2.
- (2E)-hexacosenoyl-CoA + H+ + NADPH -> hexacosanoyl-CoA + NADP+ in the cytosol. MAR02219 (EC 1.3.1.93), encoded by TECR or TECRL.